AGORA2 Staphylococcus aureus M0513, a genome-scale metabolic model of Staphylococcus aureus M0513: subsystems with one or two reactions

1. Salicylate hydroxylase (EC 1.14.13.1)
   1-Hydroxy-2-naphthoate + 2 H+ + NADH + O2 => 1,2-Naphthalenediol + CO2 + H2O + NAD+  (cytosol)
   Genes: UIG_RS14405
2. salicylate,NADH:oxygen oxidoreductase (1-hydroxylating, decarboxylating), EC 1.14.13.1
   H+ + NADH + O2 + Salicylic acid, o-Hydroxybenzoic acid => Catechol + CO2 + H2O + NAD+  (cytosol)
   Genes: UIG_RS14405
Subsystem: Polycyclic aromatic hydrocarbon degradation

1. 4-oxalocrotonate tautomerase, EC 5.3.2.6
   2-Hydroxymuconate <=> 4-Oxalocrotonate  (cytosol)
   Genes: UIG_RS05955
Subsystem: Benzoate degradation

1. 4-Hydroxy-L-threonine synthase, EC 4.2.3.1
   H2O + O-Phospho-4-hydroxy-L-threonine => 4-Hydroxy-L-threonine + phosphate  (cytosol)
   Genes: UIG_RS06135
2. Pyridoxine biosynthesis glutamine amidotransferase, EC 2.4.2.-
   Glyceraldehyde 3-phosphate + L-glutamine + D-ribulose 5-phosphate(2-) => L-glutamate + 3 H2O + H+ + phosphate + Pyridoxal 5-phosphate  (cytosol)
   Genes: UIG_RS10005 or UIG_RS10010
Subsystem: Vitamin B6 metabolism

1. 4-Nitrophenyl phosphate phosphohydrolase, EC 3.1.3.1, 3.1.3.2, 3.1.3.41
   4-nitrophenyl phosphate(2-) + H2O => H+ + phosphate + 4-Hydroxynitrobenzene, p-Nitrophenol  (cytosol)
   Genes: UIG_RS12885
2. Acylamide aminohydrolase, EC 3.5.1.4
   Benzamide + H2O => benzoate + Ammonium  (cytosol)
   Genes: UIG_RS15775
Subsystem: Aminobenzoate degradation

1. D-arabino-3-Hexulose 6-phosphate formaldehyde-lyase, EC 4.1.2.43
   formaldehyde + D-ribulose 5-phosphate(2-) <=> D-arabino-6-Phospho-hex-3-ulose  (cytosol)
   Genes: UIG_RS09745
2. 6-phospho-3-hexuloisomerase, EC 5.3.1.27
   D-arabino-6-Phospho-hex-3-ulose <=> D-Fructose 6-phosphate  (cytosol)
   Genes: UIG_RS09740
Subsystem: Methane metabolism

1. Cytochrome Cbb3 oxidase (Ubiquinol), EC 1.10.3.10
   4 H+ [cytosol] + 0.5 O2 [cytosol] + Ubiquinol-8 [cytosol] => H2O [cytosol] + 4 H+ [extracellular space] + Ubiquinone-8 [cytosol]
   Genes: 1158534.3.693_12.peg or 1158534.3.694_11.peg or 1158534.3.695_9.peg or 1158534.3.696_10.peg
2. Inorganic Diphosphatase, EC 3.6.1.1
   H2O + Diphosphate => H+ + 2 phosphate  (cytosol)
   Genes: UIG_RS16335
Subsystem: Oxidative phosphorylation

1. glutamyl-tRNA reductase, EC 1.2.1.70
   L-Glutamyl-tRNA(Glu) + H+ + NADPH => L-Glutamate 1-semialdehyde + NADP+ + tRNA (Glu)  (cytosol)
   Genes: UIG_RS17735
2. Glutamyl-tRNA synthetase, EC 6.1.1.17
   ATP + L-glutamate + tRNA (Glu) => AMP + L-Glutamyl-tRNA(Glu) + Diphosphate  (cytosol)
   Genes: UIG_RS09960
Subsystem: tRNA Charging

1. Carboxylic Acid Dissociation, EC 4.2.1.1
   CO2 + H2O <=> H+ + Bicarbonate  (cytosol)
Subsystem: Miscellaneous

1. Cystathionine Gamma-Lyase, EC 4.4.1.1
   H2O + selenomethionine <=> 2-Oxobutanoate + Methaneselenol + Ammonium  (cytosol)
   Genes: 1158534.3.1245.peg
Subsystem: Selenoamino acid metabolism

1. isochorismatase, EC 3.3.2.1
   H2O + Isochorismate => 2,3-Dihydro-2,3-dihydroxybenzoate + Pyruvate  (cytosol)
   Genes: UIG_RS12795
Subsystem: Biosynthesis of siderophore group nonribosomal peptides

1. nitric oxide dioxygenase, EC 1.14.12.17
   NADH + 2 Nitric oxide + 2 O2 => H+ + NAD+ + 2 Nitrate  (cytosol)
   Genes: 1158534.3.1465_88.peg
2. nitric oxide dioxygenase, EC 1.14.12.17
   NADPH + 2 Nitric oxide + 2 O2 => H+ + NADP+ + 2 Nitrate  (cytosol)
   Genes: 1158534.3.1465_88.peg
Subsystem: Nitrogen metabolism

1. RE1944, EC 2.3.1.65
   ATP + Lipoate <=> lipoyl-AMP(1-) + Diphosphate  (cytosol)
   Genes: UIG_RS07745 or UIG_RS10980
Subsystem: Lipoate metabolism

1. sulfite reductase (NADPH2), EC 1.8.1.2
   5 H+ + 3 NADPH + Sulfite => 3 H2O + Hydrogen sulfide + 3 NADP+  (cytosol)
   Genes: 1158534.3.1786_15.peg
2. Thioredoxin reductase (EC 1.8.1.9)
   H+ + NADPH + Oxidized thioredoxin <=> NADP+ + Reduced thioredoxin  (cytosol)
   Genes: UIG_RS14050 or UIG_RS05420 or UIG_RS08630
Subsystem: Sulfur metabolism

1. Peptide-methionine thioredoxin-disulfide S-oxidoreductase
   H2O + Peptide-L-methionine + Oxidized thioredoxin <=> Peptide-L-methionine (R)-S-oxide + Reduced thioredoxin  (cytosol)
   Genes: UIG_RS05675
Subsystem: Others